TFA model of The Consensus Genome-Scale Metabolic Model of Yeast (SchubertP/DeleteriousGenes), a genome-scale metabolic model of Saccharomyces cerevisiae S288C: subsystems with one or two reactions

- 2 H+ + 2 superoxide -> hydrogen peroxide + oxygen + flux forward coupling for R_SPODM in the cytoplasm. superoxide:superoxide oxidoreductase (EC 1.15.1.1), encoded by SOD1.
- 2 H+ [mitochondrion] + 2 superoxide [mitochondrion] -> hydrogen peroxide [mitochondrion] + oxygen [mitochondrion] + flux forward coupling for R_SPODMm [cytoplasm]. superoxide:superoxide oxidoreductase (EC 1.15.1.1), encoded by SOD2.
Subsystem: Superoxide metabolism

- NADPH + trans-2,trans-4-dodecadienoyl-CoA -> trans-dodec-3-enoyl-CoA + NADP(+) + 3 H+ in the peroxisome. 2,4-dienoyl-CoA reductase (trans-2,trans-4-dodecadienoyl-CoA) (EC 1.3.1.34), encoded by SPS19. PMID 12697341.
- H+ + NADPH + trans-2,trans-4-tetradecadienoyl-CoA -> NADP(+) + trans-tetradec-3-enoyl-CoA in the peroxisome. 2,4-dienoyl-CoA reductase (trans-2,trans-4-tetradecadienoyl-CoA) (EC 1.3.1.34), encoded by SPS19. PMID 12697341.
Subsystem: Ascospore biosynthesis

- ATP + bicarbonate + L-threonine -> diphosphate + H2O + L-Threonylcarbamoyladenylate in the cytoplasm. ATP:L-threonyl,bicarbonate adenylyltransferase (EC 2.7.7.87), encoded by SUA5.
Subsystem: Threonylcarbamoyladenosine metabolism

- H2O + 8-oxo-dGTP -> diphosphate + H+ + 8-oxo-dGMP in the peroxisome. 8-oxo-dGTP diphosphohydrolase (EC 3.6.1.55), encoded by PCD1.
Subsystem: DNA repair

- H2O + NAD + 2-trans,6-trans-Farnesal -> 2 H+ + NADH + Farnesoic acid + flux forward coupling for R_r_4307 in the cytoplasm. farnesal:NAD+ oxidoreductase (EC 1.2.1.3), encoded by HFD1.
- 2 H+ + NADH + Farnesoic acid -> H2O + NAD + 2-trans,6-trans-Farnesal + flux reverse coupling for R_r_4307 in the cytoplasm. farnesal:NAD+ oxidoreductase (rev) (EC 1.2.1.3), encoded by HFD1.
Subsystem: Insect hormone biosynthesis

- H2O + cysteamine S-phosphate -> phosphate + cysteamine in the cytoplasm. alkaline phosphatase (EC 3.1.3.-), no gene assigned.
- oxygen + cysteamine -> H+ + hypotaurine in the cytoplasm. Cysteamine:oxygen oxidoreductase (EC 1.13.11.19), no gene assigned.
Subsystem: Taurine and hypotaurine metabolism

- hydrogen sulfide [cytoplasm] -> hydrogen sulfide [extracellular] + flux forward coupling for R_tx_h2s_c2e [cytoplasm]. hydrogen sulfide transport, encoded by SOA1.
- taurocholate [extracellular] -> taurocholate [cytoplasm] + flux forward coupling for R_tx_tchola_e2c [cytoplasm]. taurocholate transport, encoded by SOA1.
Subsystem: Transport[c, e]

- heme a [cytoplasm] <-> heme a [extracellular]. heme a transport, cytoplasm-extracellular, no gene assigned.
Subsystem: Transport between c and e

- Zn(2+) [mitochondrion] <-> Zn(2+) [vacuole]. Zinc transporter YKE4, encoded by ZRC1 or COT1.
Subsystem: Transport [m, v]

- zymosterol [extracellular] -> zymosterol [cell envelope] + flux forward coupling for R_tx_zymst_e2ce [cytoplasm]. zymosterol transport, encoded by PDR11 or AUS1. PMID 12077145.
- zymosterol [cell envelope] -> zymosterol [extracellular] + flux reverse coupling for R_tx_zymst_e2ce [cytoplasm]. zymosterol transport (rev), encoded by PDR11 or AUS1. PMID 12077145.
Subsystem: Transport [e, ce]

- G01813 [endoplasmic reticulum] -> protein N-glycosylated [cell envelope]. transfer of N-glycosylated protein to cell membrane, no gene assigned.
Subsystem: Transport [er, ce]

- prenyl diphosphate(3-) [cytoplasm] + H2O [cytoplasm] -> dimethylallyl phosphate [mitochondrion] + H+ [cytoplasm] + phosphate [cytoplasm]. dimethylallylhydrolase, no gene assigned.
Subsystem: Cofactor biosynthesis